Pathway: Sulfur metabolism - Chlamydia trachomatis RC-J/943
KEGG pathway ctcj00920
Organism: Chlamydia trachomatis RC-J/943 (Prokaryotes > Bacteria > Chlamydiota > Chlamydia)
Projected from a reference pathway through KEGG orthologs, so not all of it need apply to this organism.
Class: Metabolism > Energy metabolism

[Reactions]
* Sulfite <=> Hydrogen sulfide. Hydrogen sulfide + 3 NADP+ + 3 H2O <=> Sulfite + 3 NADPH + 3 H+ (R00858, EC 1.8.1.2). Catalysed by sulfite reductase (NADPH) flavoprotein alpha-component: CTRC943_02265.
* 3'-Phosphoadenylyl sulfate => Adenylyl sulfate. 3'-Phosphoadenylyl sulfate + H2O <=> Adenylyl sulfate + Orthophosphate (R00508, EC 3.1.3.7). Catalysed by 3'(2'), 5'-bisphosphate nucleotidase: CTRC943_04100.
